AGORA2 Escherichia coli 2 4168: genome-scale metabolic model of Escherichia coli 2 4168 (version 2.01)
AGORA2 reconstructs the metabolism of human-associated microbes: drafts from KBase/ModelSEED refined with the DEMETER pipeline (Heinken et al. 2023, PMID 36658342).

The model has 3583 reactions, 3112 metabolites and 1360 genes. Metabolites by compartment: cytosol 1988, extracellular space 562, periplasm 562.

Subsystems (reactions, genes):
- Transport, periplasmatic: 1154, 0
- Exchange/demand reaction: 583, 110
- Glycerophospholipid metabolism: 204, 68
- Drug metabolism: 183, 3
- Fatty acid synthesis: 132, 14
- Nucleotide interconversion: 86, 74
- Arginine and proline metabolism: 44, 62
- Cell wall biosynthesis: 39, 37
- Glycolysis/gluconeogenesis: 38, 64
- Reactions with no subsystem: 37, 16
- Xenobiotics metabolism: 35, 41
- Phenylalanine metabolism: 34, 44
- Pyruvate metabolism: 32, 68
- Valine, leucine, and isoleucine metabolism: 31, 36
- Methionine and cysteine metabolism: 31, 39
- Lipopolysaccharide biosynthesis: 31, 32
- Pentose phosphate pathway: 30, 42
- Pentose and glucuronate interconversions: 29, 47
- Folate metabolism: 29, 32
- Ubiquinone and other terpenoid-quinone biosynthesis: 27, 17
- Fructose and mannose metabolism: 27, 53
- Starch and sucrose metabolism: 27, 29
- Citric acid cycle: 24, 36
- Flavonoid, isoflavonoid, and polyphenol metabolism: 23, 20
- Pyrimidine synthesis: 23, 22
- NAD metabolism: 22, 28
- Glyoxylate and dicarboxylate metabolism: 21, 45
- Lysine metabolism: 21, 23
- Fatty acid oxidation: 21, 22
- Vitamin B12 metabolism: 21, 14
- Glycine, serine, alanine, and threonine metabolism: 20, 33
- Terpenoid backbone biosynthesis: 20, 16
- Biotin metabolism: 19, 13
- Tryptophan metabolism: 18, 27
- Peptide metabolism: 18, 10
- Propanoate metabolism: 17, 31
- Purine catabolism: 17, 23
- Aminosugar metabolism: 17, 29
- Pyrimidine catabolism: 16, 19
- Histidine metabolism: 16, 18
- Miscellaneous: 15, 27
- Thiamine metabolism: 15, 23
- Vitamin B2 metabolism: 15, 19
- Vitamin B6 metabolism: 14, 24
- Galactose metabolism: 14, 22
- CoA synthesis: 13, 12
- Sulfur metabolism: 13, 20
- Purine synthesis: 13, 13
- Sphingolipid metabolism: 13, 8
- Glutamate metabolism: 12, 19
- Alanine and aspartate metabolism: 12, 16
- Glutathione metabolism: 11, 24
- Inositol phosphate metabolism: 11, 10
- Tyrosine metabolism: 9, 15
- Butanoate metabolism: 9, 10
- Heme synthesis: 9, 10
- Beta-alanine metabolism: 8, 17
- Urea cycle: 8, 18
- Ascorbate and aldarate metabolism: 7, 12
- N-glycan degradation: 7, 7
- Nitrogen metabolism: 7, 6
- Bile acid metabolism: 6, 2
- Nucleotide sugar metabolism: 6, 11
- Others: 6, 8
- Vitamin A metabolism: 6, 10
- Methane metabolism: 5, 6
- Plant polysaccharide degradation: 5, 4
- O-glycan degradation: 5, 2
- Unassigned: 5, 8
- Aminobenzoate degradation: 4, 5
- Nucleotide salvage pathway: 4, 6
- Phenylpropanoid biosynthesis: 4, 2
- Cholesterol metabolism: 4, 3
- Squalene and cholesterol synthesis: 4, 6
- Geraniol degradation: 4, 8
- Fluorobenzoate degradation: 3, 1
- Benzoate degradation: 3, 2
- Steroid metabolism: 3, 5
- Tetrahydrobiopterin metabolism: 3, 2
- Primary amine metabolism: 3, 4
- Fatty acid biosynthesis: 3, 2
- ROS detoxification: 3, 10
- Zeatin biosynthesis: 2, 2
- Toluene degradation: 2, 3
- Atrazine degradation: 2, 2
- Oxidative phosphorylation: 2, 3
- Biosynthesis of siderophore group nonribosomal peptides: 2, 3
- Diterpenoid biosynthesis: 2, 1
- tRNA Charging: 2, 3
- Bile acid synthesis: 2, 8
- Taurine and hypotaurine metabolism: 2, 6
- Histone phosphorylation: 2, 5
- Limonene and pinene degradation: 2, 2
- Naphthalene degradation: 2, 4
- CoA catabolism: 2, 3
- Selenoamino acid metabolism: 2, 4
- Carbon fixation pathways in prokaryotes: 1, 4
- Glycine, serine and threonine metabolism: 1, 1
- Ether lipid metabolism: 1, 1
- Transport, extracellular: 1, 0
- C5-branched dibasic acid metabolism: 1, 1
- Nicotine degradation: 1, 1
- Heparan sulfate degradation: 1, 2
- Glycosphingolipid metabolism: 1, 2
- Arachidonic acid metabolism: 1, 2
- D-Arginine and D-ornithine metabolism: 1, 2
- Cyanoamino acid metabolism: 1, 3
- Lipoate metabolism: 1, 2
- Carbon fixation in photosynthetic organisms: 1, 1
- Isoquinoline alkaloid biosynthesis: 1, 1